MetaCyc:plaunotol biosynthesis in an organism or community that the file does not name
Subsystem of Model Exported from COBRA Toolbox (emilpaulitz/PCM), a genome-scale metabolic model of an organism or community that the file does not name. It holds 18 reactions and 8 genes.

1. geranylgeranyl pyrophosphate synthetase d0, EC 2.5.1.29
   [PR0101] Isopentenyl_diphosphate + [PR010301] trans_trans-Farnesyl_diphosphate + 7.83586 prot_G00570 → Diphosphate, Pyrophosphate + Geranylgeranyl_diphosphate  (chloroplast)
   Genes: ATTanz_1_2G18870

2. geranylgeranyl_pyrophosphate_synthetase_d0 (reversible), EC 2.5.1.29
   Diphosphate, Pyrophosphate + Geranylgeranyl_diphosphate + 7.83586 prot_G00570 → [PR0101] Isopentenyl_diphosphate + [PR010301] trans_trans-Farnesyl_diphosphate  (chloroplast)
   Genes: ATTanz_1_2G18870

3. geranylgeranyl pyrophosphate synthetase d0, EC 2.5.1.29
   [PR0101] Isopentenyl_diphosphate + [PR010301] trans_trans-Farnesyl_diphosphate + 8.15 prot_G00792 → Diphosphate, Pyrophosphate + Geranylgeranyl_diphosphate  (chloroplast)
   Genes: ATTanz_1_3G23550

4. geranylgeranyl_pyrophosphate_synthetase_d0 (reversible), EC 2.5.1.29
   Diphosphate, Pyrophosphate + Geranylgeranyl_diphosphate + 8.15 prot_G00792 → [PR0101] Isopentenyl_diphosphate + [PR010301] trans_trans-Farnesyl_diphosphate  (chloroplast)
   Genes: ATTanz_1_3G23550

5. geranylgeranyl pyrophosphate synthetase d0, EC 2.5.1.29
   [PR0101] Isopentenyl_diphosphate + [PR010301] trans_trans-Farnesyl_diphosphate + 8.1649 prot_G00804 → Diphosphate, Pyrophosphate + Geranylgeranyl_diphosphate  (chloroplast)
   Genes: ATTanz_1_3G23600

6. geranylgeranyl_pyrophosphate_synthetase_d0 (reversible), EC 2.5.1.29
   Diphosphate, Pyrophosphate + Geranylgeranyl_diphosphate + 8.1649 prot_G00804 → [PR0101] Isopentenyl_diphosphate + [PR010301] trans_trans-Farnesyl_diphosphate  (chloroplast)
   Genes: ATTanz_1_3G23600

7. geranylgeranyl pyrophosphate synthetase d0, EC 2.5.1.29
   [PR0101] Isopentenyl_diphosphate + [PR010301] trans_trans-Farnesyl_diphosphate + 8.09242 prot_G00722 → Diphosphate, Pyrophosphate + Geranylgeranyl_diphosphate  (chloroplast)
   Genes: ATTanz_1_3G38380

8. geranylgeranyl_pyrophosphate_synthetase_d0 (reversible), EC 2.5.1.29
   Diphosphate, Pyrophosphate + Geranylgeranyl_diphosphate + 8.09242 prot_G00722 → [PR0101] Isopentenyl_diphosphate + [PR010301] trans_trans-Farnesyl_diphosphate  (chloroplast)
   Genes: ATTanz_1_3G38380

9. geranylgeranyl pyrophosphate synthetase d0, EC 2.5.1.29
   [PR0101] Isopentenyl_diphosphate + [PR010301] trans_trans-Farnesyl_diphosphate + 8.45076 prot_G00951 → Diphosphate, Pyrophosphate + Geranylgeranyl_diphosphate  (chloroplast)
   Genes: ATTanz_1_4G43900

10. geranylgeranyl_pyrophosphate_synthetase_d0 (reversible), EC 2.5.1.29
   Diphosphate, Pyrophosphate + Geranylgeranyl_diphosphate + 8.45076 prot_G00951 → [PR0101] Isopentenyl_diphosphate + [PR010301] trans_trans-Farnesyl_diphosphate  (chloroplast)
   Genes: ATTanz_1_4G43900

11. geranylgeranyl pyrophosphate synthetase d0, EC 2.5.1.29
   [PR0101] Isopentenyl_diphosphate + [PR010301] trans_trans-Farnesyl_diphosphate + 11.6275 prot_Q76FS5 → Diphosphate, Pyrophosphate + Geranylgeranyl_diphosphate  (chloroplast)
   Genes: At1g17050

12. geranylgeranyl_pyrophosphate_synthetase_d0 (reversible), EC 2.5.1.29
   Diphosphate, Pyrophosphate + Geranylgeranyl_diphosphate + 11.6275 prot_Q76FS5 → [PR0101] Isopentenyl_diphosphate + [PR010301] trans_trans-Farnesyl_diphosphate  (chloroplast)
   Genes: At1g17050

13. geranylgeranyl pyrophosphate synthetase d0, EC 2.5.1.29
   [PR0101] Isopentenyl_diphosphate + [PR010301] trans_trans-Farnesyl_diphosphate + 11.2293 prot_Q8S948 → Diphosphate, Pyrophosphate + Geranylgeranyl_diphosphate  (chloroplast)
   Genes: At1g78510

14. geranylgeranyl_pyrophosphate_synthetase_d0 (reversible), EC 2.5.1.29
   Diphosphate, Pyrophosphate + Geranylgeranyl_diphosphate + 11.2293 prot_Q8S948 → [PR0101] Isopentenyl_diphosphate + [PR010301] trans_trans-Farnesyl_diphosphate  (chloroplast)
   Genes: At1g78510

15. geranylgeranyl pyrophosphate synthetase d0, EC 2.5.1.29
   [PR0101] Isopentenyl_diphosphate + [PR010301] trans_trans-Farnesyl_diphosphate + 7.83586 prot_G00570 + 7.39722 prot_G00963 → Diphosphate, Pyrophosphate + Geranylgeranyl_diphosphate  (chloroplast)
   Genes: ATTanz_1_2G18870 and ATTanz_1_4G45580

16. geranylgeranyl_pyrophosphate_synthetase_d0 (reversible), EC 2.5.1.29
   Diphosphate, Pyrophosphate + Geranylgeranyl_diphosphate + 7.83586 prot_G00570 + 7.39722 prot_G00963 → [PR0101] Isopentenyl_diphosphate + [PR010301] trans_trans-Farnesyl_diphosphate  (chloroplast)
   Genes: ATTanz_1_2G18870 and ATTanz_1_4G45580

17. geranylgeranyl pyrophosphate synthetase d0, EC 2.5.1.29
   [PR0101] Isopentenyl_diphosphate + [PR010301] trans_trans-Farnesyl_diphosphate + 8.45076 prot_G00951 + 7.39722 prot_G00963 → Diphosphate, Pyrophosphate + Geranylgeranyl_diphosphate  (chloroplast)
   Genes: ATTanz_1_4G43900 and ATTanz_1_4G45580

18. geranylgeranyl_pyrophosphate_synthetase_d0 (reversible), EC 2.5.1.29
   Diphosphate, Pyrophosphate + Geranylgeranyl_diphosphate + 8.45076 prot_G00951 + 7.39722 prot_G00963 → [PR0101] Isopentenyl_diphosphate + [PR010301] trans_trans-Farnesyl_diphosphate  (chloroplast)
   Genes: ATTanz_1_4G43900 and ATTanz_1_4G45580

Genes: ATTanz_1_2G18870, ATTanz_1_3G23550, ATTanz_1_3G23600, ATTanz_1_3G38380, ATTanz_1_4G43900, At1g17050, At1g78510, ATTanz_1_4G45580